Pathway: Arginine and proline metabolism - Haemophilus influenzae CGSHiCZ412602
KEGG pathway hia00330
Organism: Haemophilus influenzae CGSHiCZ412602 (Prokaryotes > Bacteria > other Gammaproteobacteria > Haemophilus)
The steps and any description are KEGG's general ones. This genome's genes are matched to them by orthology.
Class: Metabolism > Amino acid metabolism

Proline biosynthesis, glutamate => proline (module M00015, complete in this genome)
1. L-Glutamate => L-Glutamyl 5-phosphate. ATP + L-Glutamate <=> ADP + L-Glutamyl 5-phosphate (R00239, EC 2.7.2.11). Catalysed by glutamate 5-kinase: H733_1543.
2. L-Glutamyl 5-phosphate => L-Glutamate 5-semialdehyde. L-Glutamate 5-semialdehyde + Orthophosphate + NADP+ <=> L-Glutamyl 5-phosphate + NADPH + H+ (R03313, EC 1.2.1.41). Catalysed by glutamate-5-semialdehyde dehydrogenase: H733_0857.
3. L-Glutamate 5-semialdehyde <=> (S)-1-Pyrroline-5-carboxylate. L-Glutamate 5-semialdehyde <=> (S)-1-Pyrroline-5-carboxylate + H2O (R03314). Non-enzymatic.
4. (S)-1-Pyrroline-5-carboxylate <=> L-Proline. L-Proline + NADP+ <=> (S)-1-Pyrroline-5-carboxylate + NADPH + H+ (R01251, EC 1.5.1.2). Catalysed by pyrroline-5-carboxylate reductase: H733_0204.

Further reactions
  gamma-L-Glutamylputrescine => gamma-Glutamyl-gamma-aminobutyraldehyde. gamma-L-Glutamylputrescine + H2O + Oxygen <=> gamma-Glutamyl-gamma-aminobutyraldehyde + Ammonia + Hydrogen peroxide (R07415, EC 1.4.3.-). Catalysed by gamma-glutamylputrescine oxidase: H733_0383.
  (S)-1-Pyrroline-5-carboxylate <=> L-Proline. L-Proline + NAD+ <=> (S)-1-Pyrroline-5-carboxylate + NADH + H+ (R01248, EC 1.5.1.2). Catalysed by pyrroline-5-carboxylate reductase: H733_0204.
  L-1-Pyrroline-3-hydroxy-5-carboxylate => Hydroxyproline. Hydroxyproline + NAD+ <=> L-1-Pyrroline-3-hydroxy-5-carboxylate + NADH + H+ (R03291, EC 1.5.1.2). Catalysed by pyrroline-5-carboxylate reductase: H733_0204.
  L-1-Pyrroline-3-hydroxy-5-carboxylate => Hydroxyproline. Hydroxyproline + NADP+ <=> L-1-Pyrroline-3-hydroxy-5-carboxylate + NADPH + H+ (R03293, EC 1.5.1.2). Catalysed by pyrroline-5-carboxylate reductase: H733_0204.
  L-erythro-4-Hydroxyglutamate => (4R)-4-Hydroxy-2-oxoglutarate. L-erythro-4-Hydroxyglutamate + 2-Oxoglutarate <=> (4R)-4-Hydroxy-2-oxoglutarate + L-Glutamate (R05052, EC 2.6.1.1). Catalysed by aspartate aminotransferase: aspC (H733_1208).

Modules complete in this genome
  Proline biosynthesis, glutamate => proline (M00015)
